Pathway: Glycine, serine and threonine metabolism - Alkalihalobacillus sp. AL-G
KEGG pathway alkg00260
Organism: Alkalihalobacillus sp. AL-G (Prokaryotes > Bacteria > Bacilli > Alkalihalobacillus)
Projected from a reference pathway through KEGG orthologs, so not all of it need apply to this organism.
Only part of this genome's gene assignments is listed here.
Class: Metabolism > Amino acid metabolism

[Glycine cleavage system (module M00621, complete in this genome)]
1. Glycine + Lipoylprotein <=> [Protein]-S8-aminomethyldihydrolipoyllysine + CO2 (R03425, EC 1.4.4.2). Catalysed by glycine cleavage system P protein (glycine dehydrogenase) subunit 1: gcvPA (MOJ78_13450); glycine cleavage system P protein (glycine dehydrogenase) subunit 2: gcvPB (MOJ78_13445).
2. [Protein]-S8-aminomethyldihydrolipoyllysine + Tetrahydrofolate <=> Dihydrolipoylprotein + 5,10-Methylenetetrahydrofolate + Ammonia (R04125, EC 2.1.2.10). Catalysed by glycine cleavage system T protein (aminomethyltransferase): gcvT (MOJ78_13455).
3. Dihydrolipoylprotein => Lipoylprotein. Dihydrolipoylprotein + NAD+ <=> Lipoylprotein + NADH + H+ (R03815, EC 1.8.1.4). Catalysed by dihydrolipoyl dehydrogenase: lpdA (MOJ78_04420), lpdA (MOJ78_09010), lpdA (MOJ78_13120).
4. From the substrate of step 2: Glycine + Tetrahydrofolate => Ammonia + 5,10-Methylenetetrahydrofolate. Glycine + Tetrahydrofolate + NAD+ <=> 5,10-Methylenetetrahydrofolate + Ammonia + CO2 + NADH + H+ (R01221, EC 1.4.1.27). Catalysed by glycine cleavage system P protein (glycine dehydrogenase) subunit 1: gcvPA; glycine cleavage system P protein (glycine dehydrogenase) subunit 2: gcvPB; dihydrolipoyl dehydrogenase: lpdA; glycine cleavage system T protein (aminomethyltransferase): gcvT; glycine cleavage system H protein: gcvH (MOJ78_17220).

[Threonine biosynthesis, aspartate => homoserine => threonine (module M00018, partly present)]
1. L-Aspartate => 4-Phospho-L-aspartate. Reaction R00480.
2. 4-Phospho-L-aspartate => L-Aspartate 4-semialdehyde. L-Aspartate 4-semialdehyde + Orthophosphate + NADP+ <=> 4-Phospho-L-aspartate + NADPH + H+ (R02291, EC 1.2.1.11). Catalysed by aspartate-semialdehyde dehydrogenase: asd (MOJ78_10100).
3. L-Aspartate 4-semialdehyde <=> L-Homoserine. Reaction R01773 or R01775.
4. L-Homoserine => O-Phospho-L-homoserine. ATP + L-Homoserine <=> ADP + O-Phospho-L-homoserine (R01771, EC 2.7.1.39). Catalysed by homoserine kinase: thrB (MOJ78_19365).
5. O-Phospho-L-homoserine => L-Threonine. O-Phospho-L-homoserine + H2O <=> L-Threonine + Orthophosphate (R01466, EC 4.2.3.1). Catalysed by threonine synthase: thrC (MOJ78_19370).

[Serine biosynthesis, glycerate-3P => serine (module M00020, partly present)]
1. 3-Phospho-D-glycerate <=> 3-Phosphonooxypyruvate. 3-Phospho-D-glycerate + NAD+ <=> 3-Phosphonooxypyruvate + NADH + H+ (R01513, EC 1.1.1.95). Catalysed by D-3-phosphoglycerate dehydrogenase / 2-oxoglutarate reductase: serA (MOJ78_12530).
2. 3-Phosphonooxypyruvate <=> O-Phospho-L-serine. O-Phospho-L-serine + 2-Oxoglutarate <=> 3-Phosphonooxypyruvate + L-Glutamate (R04173, EC 2.6.1.52). Catalysed by phosphoserine aminotransferase: serC (MOJ78_04060).
3. O-Phospho-L-serine => L-Serine. Reaction R00582.

[Further reactions]
* L-Serine => Pyruvate. L-Serine <=> Pyruvate + Ammonia (R00220, EC 4.3.1.17, 4.3.1.19). Catalysed by L-serine dehydratase: MOJ78_07775, sdaAA (MOJ78_07780), sdaAB (MOJ78_09625), sdaAA (MOJ78_09630); threonine dehydratase: ilvA (MOJ78_01830).
* L-Threonine <=> Glycine. L-Threonine <=> Glycine + Acetaldehyde (R00751, EC 4.1.2.48). Catalysed by threonine aldolase: ltaE (MOJ78_10825).
* Glycine <=> L-2-Amino-3-oxobutanoic acid. Acetyl-CoA + Glycine <=> CoA + L-2-Amino-3-oxobutanoic acid (R00371, EC 2.3.1.29). Catalysed by glycine C-acetyltransferase: MOJ78_10240.
* Aminoacetone => Methylglyoxal. Aminoacetone + H2O + Oxygen <=> Methylglyoxal + Ammonia + Hydrogen peroxide (R02529, EC 1.4.3.4). Catalysed by monoamine oxidase: MOJ78_06630.
* Glycine <=> L-Allothreonine. L-Allothreonine <=> Glycine + Acetaldehyde (R06171, EC 4.1.2.48). Catalysed by threonine aldolase: ltaE.
* L-Threonine => 2-Oxobutanoate. L-Threonine <=> 2-Oxobutanoate + Ammonia (R00996, EC 4.3.1.19). Catalysed by threonine dehydratase: ilvA.
* L-Threonine => L-2-Amino-3-oxobutanoic acid. L-Threonine + NAD+ <=> L-2-Amino-3-oxobutanoic acid + NADH + H+ (R01465, EC 1.1.1.103). Catalysed by threonine 3-dehydrogenase: tdh (MOJ78_10235).
* L-Serine => Phosphatidylserine. CDP-diacylglycerol + L-Serine <=> CMP + Phosphatidylserine (R01800, EC 2.7.8.8). Catalysed by CDP-diacylglycerol---serine O-phosphatidyltransferase: pssA (MOJ78_14165).
* L-Serine => L-Tryptophan. L-Serine + Indoleglycerol phosphate <=> L-Tryptophan + D-Glyceraldehyde 3-phosphate + H2O (R02722, EC 4.2.1.20). Catalysed by tryptophan synthase alpha chain: trpA (MOJ78_12300); tryptophan synthase beta chain: trpB (MOJ78_12305).
* D-Glycerate => 2-Phospho-D-glycerate. D-Glycerate + ATP <=> 2-Phospho-D-glycerate + ADP (R08572, EC 2.7.1.165). Catalysed by glycerate 2-kinase: MOJ78_02560.
* 2-Phospho-D-glycerate <=> 3-Phospho-D-glycerate (R01518, EC 5.4.2.11, 5.4.2.12). Catalysed by 2,3-bisphosphoglycerate-dependent phosphoglycerate mutase: MOJ78_04830; 2,3-bisphosphoglycerate-independent phosphoglycerate mutase: gpmI (MOJ78_18075).

[Modules complete in this genome]
* Glycine cleavage system (M00621)
